2-Oxocarboxylic acid metabolism in Arabidopsis thaliana
Subsystem of Model Exported from COBRA Toolbox (emilpaulitz/PCM), a genome-scale metabolic model of Arabidopsis thaliana. It holds 39 reactions and 67 genes.

1. ATP:L-aspartate 4-phosphotransferase (R00480), EC 2.7.2.4
   Adenosine 5-triphosphate + Aspartate → Adenosine 5-diphosphate + Aspartyl-4-phosphate  (chloroplast)
   Genes: LOC101258399 or LOC101258465 or lcl_NC_015438.3_prot_XP_004228743.1_39 or lcl_NC_015438.3_prot_XP_010316459.1_38

2. ATP:N-acetyl-L-glutamate 5-phosphotransferase (R02649), EC 2.7.2.8
   Adenosine 5-triphosphate + H+, proton + N-Acetyl-L-glutamate ⇌ Adenosine 5-diphosphate + N-Acetyl-L-glutamate 5-phosphate  (chloroplast)
   Genes: NAGK

3. N-acetyl-L-glutamate-5-semialdehyde:NADP+ 5-oxidoreductase (phosphrylating) (R03443), EC 1.2.1.38
   NADP+ + Orthophosphate + H+, proton + N-Acetyl-L-glutamate 5-semialdehyde ⇌ NADPH + N-Acetyl-L-glutamate 5-phosphate  (chloroplast)
   Genes: LOC101252029

4. L-Aspartate-4-semialdehyde:NADP+ oxidoreductase (phosphorylating) (R02291), EC 1.2.1.11
   NADP+ + Orthophosphate + Aspartate 4-semialdehyde ⇌ NADPH + H+, proton + Aspartyl-4-phosphate  (chloroplast)

5. oxalosuccinate carboxy-lyase (2-oxoglutarate-forming) (R00268), EC 1.1.1.42
   Oxalosuccinate ⇌ CO2, carbon dioxide + alpha-Ketoglutarate, 2-Oxoglutarate + 2 H+, proton  (chloroplast)
   Genes: lcl_NC_015438.3_prot_XP_004228607.1_77 or lcl_NC_015439.3_prot_XP_004232313.1_2954

6. L-alanine:2-oxoglutarate aminotransferase (R00258), EC 2.6.1.2
   alpha-Ketoglutarate, 2-Oxoglutarate + L-Alanine ⇌ Pyruvate + Glutamate  (chloroplast)
   Genes: LOC101260239 or lcl_NC_015438.3_prot_XP_004228555.1_331 or lcl_NC_015440.3_prot_XP_010318451.1_3751 or lcl_NC_015440.3_prot_XP_025886029.1_3750 or lcl_NC_015442.3_prot_XP_004239121.1_911

7. pyruvate:2-oxobutanoate acetaldehydetransferase (decarboxylating) (R08648), EC 2.2.1.6
   Pyruvate + 2 H+, proton + 2-Oxobutanoate → CO2, carbon dioxide + (S)-2-Aceto-2-hydroxybutanoate  (chloroplast)
   Genes: LOC101247891 or LOC101254112 or LOC101268696 or lcl_NC_015440.3_prot_XP_004234664.1_889 or lcl_NC_015444.3_prot_XP_010324415.1_2114

8. (S)-2-Aceto-2-hydroxybutanoate:NADP+ oxidoreductase (isomerizing) (R05069), EC 1.1.1.86
   (S)-2-Aceto-2-hydroxybutanoate ⇌ (R)-3-Hydroxy-3-methyl-2-oxopentanoate  (chloroplast)
   Genes: LOC101257242 or LOC101261134 or lcl_NC_015444.3_prot_XP_004243410.1_1688 or lcl_NC_015449.3_prot_XP_004251800.1_601

9. (R)-2,3-Dihydroxy-3-methylpentanoate:NADP+ oxidoreductase (isomerizing) (R05068), EC 1.1.1.86
   NADP+ + (R)-2,3-Dihydroxy-3-methylpentanoate ⇌ NADPH + H+, proton + (R)-3-Hydroxy-3-methyl-2-oxopentanoate  (chloroplast)
   Genes: LOC101257242 or LOC101261134 or lcl_NC_015444.3_prot_XP_004243410.1_1688 or lcl_NC_015449.3_prot_XP_004251800.1_601

10. Isocitrate:NADP+ oxidoreductase (R01899), EC 1.1.1.42
   NADP+ + 2 H+, proton + Isocitrate ⇌ NADPH + Oxalosuccinate  (chloroplast)
   Genes: lcl_NC_015438.3_prot_XP_004228607.1_77 or lcl_NC_015439.3_prot_XP_004232313.1_2954

11. L-Isoleucine:2-oxoglutarate aminotransferase (R02199), EC 2.6.1.42
   alpha-Ketoglutarate, 2-Oxoglutarate + H+, proton + L-Isoleucine ⇌ Glutamate + (S)-3-Methyl-2-oxopentanoic acid  (chloroplast)
   Genes: LOC101245812 or LOC101265804

12. L-Aspartate:2-oxoglutarate aminotransferase (R00355), EC 2.6.1.1
   alpha-Ketoglutarate, 2-Oxoglutarate + Aspartate ⇌ Glutamate + Oxaloacetate  (chloroplast)
   Genes: LOC101261642 or lcl_NC_015441.3_prot_NP_001234609.1_1641 or lcl_NC_015445.3_prot_XP_004244943.1_796 or lcl_NC_015445.3_prot_XP_010324870.1_797

13. L-Phenylalanine:2-oxoglutarate aminotransferase (R00694), EC 2.6.1.1, 2.6.1.9
   alpha-Ketoglutarate, 2-Oxoglutarate + Phenylalanine ⇌ Glutamate + Phenylpyruvate  (chloroplast)
   Genes: lcl_NC_015441.3_prot_NP_001234609.1_1641 or lcl_NC_015445.3_prot_XP_004244943.1_796 or lcl_NC_015445.3_prot_XP_010324870.1_797

14. L-Leucine:2-oxoglutarate aminotransferase (R01090), EC 2.6.1.42
   alpha-Ketoglutarate, 2-Oxoglutarate + L-Leucine ⇌ Glutamate + 4-Methyl-2-oxopentanoate  (chloroplast)
   Genes: LOC101245812 or LOC101265804

15. L-Valine:2-oxoglutarate aminotransferase (R01214), EC 2.6.1.42
   alpha-Ketoglutarate, 2-Oxoglutarate + L-Valine ⇌ Glutamate + 3-Methyl-2-oxobutanoate  (chloroplast)
   Genes: LOC101245812 or LOC101265804

16. N2-Acetyl-L-ornithine:L-glutamate N-acetyltransferase (R02282), EC 2.3.1.35
   Glutamate + H+, proton + N-Acetylornithine → L-Ornithine + N-Acetyl-L-glutamate  (chloroplast)
   Genes: LOC101265059

17. acetyl-CoA:L-glutamate N-acetyltransferase (R00259), EC 2.3.1.1
   [FA0705] CoA 2:0 [Acetyl coenzyme A] + Glutamate + H+, proton ⇌ CoA + N-Acetyl-L-glutamate  (chloroplast)
   Genes: AT2G37500 or NAGS2 or NAGS1

18. N2-Acetyl-L-ornithine:2-oxoglutarate aminotransferase (R02283), EC 2.6.1.11
   alpha-Ketoglutarate, 2-Oxoglutarate + H+, proton + N-Acetylornithine ⇌ Glutamate + N-Acetyl-L-glutamate 5-semialdehyde  (chloroplast)
   Genes: NAOAT

19. acetyl-CoA:3-methyl-2-oxobutanoate C-acetyltransferase (thioester-hydrolysing, carboxymethyl-forming); (R01213), EC 2.3.3.13
   H2O, water + [FA0705] CoA 2:0 [Acetyl coenzyme A] + 3-Methyl-2-oxobutanoate → CoA + H+, proton + alpha-Isopropylmalate  (chloroplast)
   Genes: LOC101245066 or LOC101252796

20. 2-Isopropylmalate hydro-lyase (R03968), EC 4.2.1.33
   2 H+, proton + alpha-Isopropylmalate ⇌ H2O, water + 2-Isopropylmaleate  (chloroplast)
   Genes: lcl_NC_015443.3_prot_XP_010322896.1_1351 and lcl_NC_015440.3_prot_XP_004234053.1_97

21. acetyl-CoA:oxaloacetate C-acetyltransferase (thioester-hydrolysing) (R00351), EC 2.3.3.1, 2.3.3.3, 2.3.3.5, 2.3.3.16
   H2O, water + [FA0705] CoA 2:0 [Acetyl coenzyme A] + Oxaloacetate → CoA + H+, proton + Citrate  (chloroplast)
   Genes: lcl_NC_015438.3_prot_XP_004229342.1_1906

22. 3-Isopropylmalate hydro-lyase (R04001), EC 4.2.1.33
   2 H+, proton + (2R,3S)-3-Isopropylmalate ⇌ H2O, water + 2-Isopropylmaleate  (chloroplast)
   Genes: lcl_NC_015443.3_prot_XP_010322896.1_1351 and lcl_NC_015440.3_prot_XP_004234053.1_97

23. citrate hydro-lyase (cis-aconitate-forming) (R01325), EC 4.2.1.3
   Citrate ⇌ H2O, water + cis-Aconitate  (chloroplast)
   Genes: LOC101248455 or LOC101254008 or lcl_NC_015444.3_prot_XP_004243472.1_1553 or lcl_NC_015449.3_prot_XP_004251517.2_96

24. isocitrate hydro-lyase (cis-aconitate-forming) (R01900), EC 4.2.1.3
   Isocitrate ⇌ H2O, water + cis-Aconitate  (chloroplast)
   Genes: LOC101248455 or LOC101254008 or lcl_NC_015444.3_prot_XP_004243472.1_1553 or lcl_NC_015449.3_prot_XP_004251517.2_96

25. (R)-2,3-Dihydroxy-3-methylbutanoate hydro-lyase (R04441), EC 4.2.1.9
   (R)-2,3-dihydroxy-3-methylbutanoate ⇌ H2O, water + 3-Methyl-2-oxobutanoate  (chloroplast)
   Genes: LOC101246533 or LOC101264707 or lcl_NC_015442.3_prot_XP_004240214.1_2068 or lcl_NC_015449.3_prot_NP_001311413.1_1489

26. 2-methylmaleate hydratase; (R03898), EC 4.2.1.35
   H2O, water + 2-Methylmaleate → D-erythro-3-Methylmalate  (chloroplast)
   Genes: GRMZM5G840002_T02.CDS or GRMZM2G370852_T03.CDS or GRMZM2G010044_T01.CDS or GRMZM2G370852_T01.CDS or GRMZM5G840002_T03.CDS or GRMZM5G840002_T01.CDS
   Note: Evidence and GPR from Uniprot or BRENDA

27. (2R,3S)-3-methylmalate:NAD+ oxidoreductase (R00994), EC 1.1.1.85
   NADH + CO2, carbon dioxide + 2 H+, proton + 2-Oxobutanoate ⇌ NAD+ + D-erythro-3-Methylmalate  (chloroplast)
   Genes: IMD1 or IMD3 or IMD2

28. rxn05109 (R07399), EC 2.3.3.21
   H2O, water + Pyruvate + [FA0705] CoA 2:0 [Acetyl coenzyme A] + H+, proton → CoA + (R)-2-Methylmalate  (chloroplast)
   Genes: unknown gene
   Note: Evidence and GPR from Uniprot or BRENDA

29. (R)-2-methylmalate hydro-lyase (2-methylmaleate-forming) (R03896), EC 4.2.1.35
   (R)-2-Methylmalate → H2O, water + 2-Methylmaleate  (chloroplast)
   Genes: GRMZM5G840002_T02.CDS or GRMZM2G010044_T03.CDS or GRMZM2G370852_T01.CDS or GRMZM2G010044_T02.CDS or GRMZM2G370852_T03.CDS or GRMZM2G010044_T01.CDS or GRMZM2G010044_T04.CDS or GRMZM5G840002_T03.CDS or GRMZM5G840002_T01.CDS
   Note: Evidence and GPR from Uniprot or BRENDA

30. N2-acetyl-L-ornithine amidohydrolase (R00669), EC 3.5.1.14, 3.5.1.16
   H2O, water + N-Acetylornithine → Acetate + L-Ornithine + H+, proton  (chloroplast)
   Genes: Potri.001G143200 or Potri.003G091100
   Note: Evidence and GPR from Uniprot or BRENDA

31. (2R,3S)-3-isopropylmalate:NAD+ oxidoreductase (R04426), EC 1.1.1.85
   NAD+ + H+, proton + (2R,3S)-3-Isopropylmalate → NADH + (2S)-2-Isopropyl-3-oxosuccinate  (chloroplast)
   Genes: LOC101247914 or lcl_NC_015442.3_prot_XP_004238906.1_487

32. 2-Oxo-4-methyl-3-carboxypentanoate decarboxylation (R01652), EC 1.1.1.85
   (2S)-2-Isopropyl-3-oxosuccinate → CO2, carbon dioxide + H+, proton + 4-Methyl-2-oxopentanoate  (chloroplast)
   Genes: LOC101247914 or lcl_NC_015442.3_prot_XP_004238906.1_487

33. (R)-2,3-Dihydroxy-3-methylbutanoate:NADP+ oxidoreductase (isomerizing) (R04440), EC 1.1.1.86
   NADP+ + (R)-2,3-dihydroxy-3-methylbutanoate ⇌ NADPH + H+, proton + 3-Hydroxy-3-methyl-2-oxobutanoic acid  (chloroplast)
   Genes: LOC101257242 or LOC101261134 or lcl_NC_015444.3_prot_XP_004243410.1_1688 or lcl_NC_015449.3_prot_XP_004251800.1_601

34. Isocitrate:NADP+ oxidoreductase (decarboxylating) (R00267), EC 1.1.1.42
   NADP+ + Isocitrate ⇌ NADPH + CO2, carbon dioxide + alpha-Ketoglutarate, 2-Oxoglutarate  (chloroplast)
   Genes: lcl_NC_015438.3_prot_XP_004228607.1_77 or lcl_NC_015439.3_prot_XP_004232313.1_2954

35. 2-oxoglutarate:NAD+ 2-oxidoreductase (CoA-succinylating); (R08549), EC 1.2.1.105
   NAD+ + CoA + alpha-Ketoglutarate, 2-Oxoglutarate → NADH + CO2, carbon dioxide + Succinyl-CoA  (chloroplast)
   Genes: GRMZM2G152958_T02.CDS or GRMZM2G152958_T01.CDS or GRMZM2G145595_T02.CDS or GRMZM2G145595_T01.CDS or GRMZM2G073774_T01.CDS
   Note: Evidence and GPR from Uniprot or BRENDA

36. citrate hydroxymutase (R01324), EC 4.2.1.3
   Citrate ⇌ Isocitrate  (chloroplast)
   Genes: LOC101248455 or LOC101254008 or lcl_NC_015444.3_prot_XP_004243472.1_1553 or lcl_NC_015449.3_prot_XP_004251517.2_96

37. (2R,3S)-3-isopropylmalate hydro-lyase (2-isopropylmaleate-forming) (R10170), EC 4.2.1.33
   (2R,3S)-3-Isopropylmalate ⇌ alpha-Isopropylmalate  (chloroplast)
   Genes: lcl_NC_015443.3_prot_XP_010322896.1_1351 and lcl_NC_015440.3_prot_XP_004234053.1_97

38. (R)-2,3-Dihydroxy-3-methylpentanoate hydro-lyase (R05070), EC 4.2.1.9
   (R)-2,3-Dihydroxy-3-methylpentanoate → H2O, water + (S)-3-Methyl-2-oxopentanoic acid  (chloroplast)
   Genes: LOC101246533 or LOC101264707 or lcl_NC_015442.3_prot_XP_004240214.1_2068 or lcl_NC_015449.3_prot_NP_001311413.1_1489

39. (2R,3S)-3-isopropylmalate:NAD+ oxidoreductase (R10052), EC 1.1.1.85
   NAD+ + (2R,3S)-3-Isopropylmalate → NADH + CO2, carbon dioxide + 4-Methyl-2-oxopentanoate  (chloroplast)
   Genes: LOC101247914 or lcl_NC_015442.3_prot_XP_004238906.1_487

Genes: LOC101260239, lcl_NC_015438.3_prot_XP_004228555.1_331, lcl_NC_015440.3_prot_XP_010318451.1_3751, lcl_NC_015440.3_prot_XP_025886029.1_3750, lcl_NC_015442.3_prot_XP_004239121.1_911, lcl_NC_015438.3_prot_XP_004228607.1_77, lcl_NC_015439.3_prot_XP_004232313.1_2954, lcl_NC_015438.3_prot_XP_004229342.1_1906, LOC101261642, lcl_NC_015441.3_prot_NP_001234609.1_1641, lcl_NC_015445.3_prot_XP_004244943.1_796, lcl_NC_015445.3_prot_XP_010324870.1_797, LOC101258399, LOC101258465, lcl_NC_015438.3_prot_XP_004228743.1_39, lcl_NC_015438.3_prot_XP_010316459.1_38, LOC101245812, LOC101265804, LOC101245066, LOC101252796, LOC101248455, LOC101254008, lcl_NC_015444.3_prot_XP_004243472.1_1553, lcl_NC_015449.3_prot_XP_004251517.2_96, LOC101247914, lcl_NC_015442.3_prot_XP_004238906.1_487, LOC101265059, NAOAT, NAGK, LOC101252029, lcl_NC_015443.3_prot_XP_010322896.1_1351, lcl_NC_015440.3_prot_XP_004234053.1_97, LOC101257242, LOC101261134, lcl_NC_015444.3_prot_XP_004243410.1_1688, lcl_NC_015449.3_prot_XP_004251800.1_601, LOC101246533, LOC101264707, lcl_NC_015442.3_prot_XP_004240214.1_2068, lcl_NC_015449.3_prot_NP_001311413.1_1489, LOC101247891, LOC101254112, LOC101268696, lcl_NC_015440.3_prot_XP_004234664.1_889, lcl_NC_015444.3_prot_XP_010324415.1_2114, AT2G37500, NAGS2, NAGS1, IMD1, IMD3, IMD2, GRMZM5G840002_T02.CDS, GRMZM2G010044_T03.CDS, GRMZM2G370852_T01.CDS, GRMZM2G010044_T02.CDS, GRMZM2G370852_T03.CDS, GRMZM2G010044_T01.CDS, GRMZM2G010044_T04.CDS, GRMZM5G840002_T03.CDS, GRMZM5G840002_T01.CDS, GRMZM2G152958_T02.CDS, GRMZM2G152958_T01.CDS, GRMZM2G145595_T02.CDS, GRMZM2G145595_T01.CDS, GRMZM2G073774_T01.CDS, Potri.001G143200, Potri.003G091100